One subsystem of lane122s000602_bin.1.o (franciscozorrilla/soil_auxo), a genome-scale metabolic model of an organism or community that the file does not name: 13 reactions and 9 genes.
The model file names no subsystems; reactions are grouped by the subsystem or pathway that their identifiers have in BiGG, VMH, KEGG or MetaCyc, so a group may be only a fragment of its pathway.

1. D-alanine-D-alanine dipeptidase, EC 3.4.13.22
   D-Alanyl-D-alanine + H2O → 2 D-Alanine  (cytosol)
   Genes: k141_651873_flag_0_multi_4_5996_len_3418_2

2. Murein D,D-endopeptidase (murein5px4p) (periplasm)
   H2O + Two disacharide linked murein units, pentapeptide crosslinked tetrapeptide (A2pm->D-ala) (middle of chain) → Two linked disacharide pentapeptide and tetrapeptide murein units (uncrosslinked, middle of chain)  (periplasm)
   Genes: k141_182234_flag_0_multi_6_9566_len_19787_6 or k141_733427_flag_0_multi_7_9899_len_8469_6

3. Murein D,D-endopeptidase (murein4px4px4p) (periplasm)
   H2O + Three disacharide linked murein units (tetrapeptide crosslinked tetrapeptide (A2pm->D-ala) & tetrapeptide corsslinked tetrapeptide (A2pm->D-ala)) (middle of chain) → Three disacharide linked murein units (tetrapeptide crosslinked tetrapeptide (A2pm->D-ala), one uncrosslinked tetrapaptide) (middle of chain)  (periplasm)
   Genes: k141_182234_flag_0_multi_6_9566_len_19787_6 or k141_733427_flag_0_multi_7_9899_len_8469_6

4. Murein lytic transglycosylase (murein4px4p4p) (periplasm)
   Three disacharide linked murein units (tetrapeptide crosslinked tetrapeptide (A2pm->D-ala), one uncrosslinked tetrapaptide) (middle of chain) → N-Acetyl-D-glucosamine(anhydrous)N-Acetylmuramyl-tetrapeptide + Two disacharide linked murein units, tetrapeptide corsslinked tetrapeptide (A2pm->D-ala) (middle of chain)  (periplasm)

5. N-Acetyl-D-glucosamine(anhydrous)N-Acetylmuramyl-tetrapeptide amidase (periplasm)
   N-Acetyl-D-glucosamine(anhydrous)N-Acetylmuramyl-tetrapeptide + H2O → L-alanine-D-glutamate-meso-2,6-diaminoheptanedioate-D-alanine + N-Acetyl-D-glucosamine(anhydrous)N-Acetylmuramic acid  (periplasm)
   Genes: k141_412329_flag_1_multi_6_0000_len_38115_41

6. Tetrapeptide (LalaDgluMdapDala) transport via ABC system (periplasm)
   L-alanine-D-glutamate-meso-2,6-diaminoheptanedioate-D-alanine [periplasm] + ATP [cytosol] + H2O [cytosol] → L-alanine-D-glutamate-meso-2,6-diaminoheptanedioate-D-alanine [cytosol] + ADP [cytosol] + H+ [cytosol] + Phosphate [cytosol]
   Genes: (k141_709910_flag_1_multi_6_6333_len_21481_8 and k141_720239_flag_0_multi_8_7170_len_2629_2) or (k141_709910_flag_1_multi_6_6333_len_21481_8 and k141_720239_flag_0_multi_8_7170_len_2629_2 and k141_773081_flag_0_multi_5_7527_len_8227_6)

7. Tetrapeptide L,D-carboxypeptidase
   L-alanine-D-glutamate-meso-2,6-diaminoheptanedioate-D-alanine + H2O → L-alanine-D-glutamate-meso-2,6-diaminoheptanedioate + D-Alanine  (cytosol)

8. UDP-N-acetylmuramate:L-alanyl-gamma-D-glutamyl-meso-diaminopimelate ligase
   L-alanine-D-glutamate-meso-2,6-diaminoheptanedioate + ATP + UDP-N-acetylmuramate → ADP + H+ + Phosphate + UDP-N-acetylmuramoyl-L-alanyl-D-gamma-glutamyl-meso-2,6-diaminopimelate  (cytosol)

9. Murein D,D-endopeptidase (murein4px4p) (periplasm)
   H2O + Two disacharide linked murein units, tetrapeptide corsslinked tetrapeptide (A2pm->D-ala) (middle of chain) → Two linked disacharide tetrapeptide murein units (uncrosslinked, middle of chain)  (periplasm)
   Genes: k141_182234_flag_0_multi_6_9566_len_19787_6 or k141_733427_flag_0_multi_7_9899_len_8469_6

10. Murein L,D-endopeptidase (murein5px3p) (periplasm)
   H2O + Two disacharide linked murein units, pentapeptide corsslinked tripeptide (A2pm->A2pm) (middle of chain) → Two linked disacharide pentapeptide and tripeptide murein units (uncrosslinked, middle of chain)  (periplasm)
   Genes: k141_738496_flag_0_multi_5_9526_len_7099_6 or k141_738496_flag_0_multi_5_9526_len_7099_7

11. Murein lytic transglycosylase (murein4p3p) (periplasm)
   Two linked disacharide tetrapeptide and tripeptide murein units (uncrosslinked, middle of chain) → N-Acetyl-D-glucosamine(anhydrous)N-Acetylmuramyl-tripeptide + N-Acetyl-D-glucosamine(anhydrous)N-Acetylmuramyl-tetrapeptide  (periplasm)

12. N-Acetyl-D-glucosamine(anhydrous)N-Acetylmuramyl-tripeptide amidase (periplasm)
   N-Acetyl-D-glucosamine(anhydrous)N-Acetylmuramyl-tripeptide + H2O → L-alanine-D-glutamate-meso-2,6-diaminoheptanedioate + N-Acetyl-D-glucosamine(anhydrous)N-Acetylmuramic acid  (periplasm)
   Genes: k141_412329_flag_1_multi_6_0000_len_38115_41

13. Tripeptide (LalaDgluMdap) transport via ABC system (periplasm)
   L-alanine-D-glutamate-meso-2,6-diaminoheptanedioate [periplasm] + ATP [cytosol] + H2O [cytosol] → L-alanine-D-glutamate-meso-2,6-diaminoheptanedioate [cytosol] + ADP [cytosol] + H+ [cytosol] + Phosphate [cytosol]
   Genes: (k141_709910_flag_1_multi_6_6333_len_21481_8 and k141_720239_flag_0_multi_8_7170_len_2629_2) or (k141_709910_flag_1_multi_6_6333_len_21481_8 and k141_720239_flag_0_multi_8_7170_len_2629_2 and k141_773081_flag_0_multi_5_7527_len_8227_6)

Subsystem: Murein Recycling